Glyoxylate and dicarboxylate metabolism in Helicobacter pylori BM012S
Subsystem of 1407463.3 (emmamglass/PATHGENN), a genome-scale metabolic model of Helicobacter pylori BM012S. It holds 6 reactions and 11 genes.
The model file names no subsystems; reactions are grouped by the subsystem or pathway that their identifiers have in BiGG, VMH, KEGG or MetaCyc, so a group may be only a fragment of its pathway.
Gene identifiers with a prefix, such as ftq:RO31_1351, appear to be sequence matches in KEGG and can belong to other species.

reaction | equation | compartment | EC | gene rule | PMID
rxn34231_c: (S)-2-Hydroxy-Acid Oxidase | O2 + Glycolate => H2O2 + Glyoxalate | cytosol | 1.1.3.15 | ftq:RO31_1351 or ddl:Desdi_1809 or heb:U063_0970 or heb:U063_0816 or dao:Desac_0637 | -
rxn34300_c: Glycolate dehydrogenase (NAD) | NAD + Glycolate <=> NADH + Glyoxalate + H+ | cytosol | 1.1.1.26, 1.1.1.29, 1.1.99.14 | heb:U063_0439 | -
rxn18964_c: 2-Keto-4-Hydroxyglutaric Aldolase | 4-Hydroxy-2-oxoglutarate <=> Pyruvate + Glyoxalate | cytosol | 4.1.3.16, 4.1.3.42 | heb:U063_1415 | -
rxn31381_c: CAT | 2 H2O2 => 2 H2O + O2 | cytosol | 1.11.1.21, 1.11.1.6 | heb:U063_1188 or hpl:HPB8_1087 | -
rxn32194_c: Formyltetrahydrofolate Hydrolase | H2O + 10-Formyltetrahydrofolate <=> Formate + H+ + Tetrahydrofolate | cytosol | 3.5.1.10 | heb:U063_0238 | -
rxn33328_c: Nad+ Oxidoreductase | NAD + Formate => NADH + CO2 | cytosol | 1.17.1.9, 1.2.1.2 | ade:Adeh_3756 | -